Ubiquinone and other terpenoid-quinone biosynthesis - Burkholderia sp. CCGE1001
KEGG pathway bug00130
Organism: Burkholderia sp. CCGE1001 (Prokaryotes > Bacteria > Betaproteobacteria > Burkholderia)
Derived from the reference map by orthology, which does not show that the pathway is active here.
Class: Metabolism > Metabolism of cofactors and vitamins

Ubiquinone (UQ), also called coenzyme Q, and plastoquinone (PQ) are electron carriers in oxidative phosphorylation and photosynthesis, respectively. The quinoid nucleus of ubiquinone is derived from the shikimate pathway; 4-hydroxybenzoate is directly formed from chorismate in bacteria, while it can be formed from either chorismate or tyrosine in yeast. The following biosynthesis of terpenoid moiety involves reactions of prenylation, decarboxylation, and three hydroxylations alternating with three methylations. The order of these reactions are somewhat different between bacteria and yeast. Phylloquinone (vitamin K1), menaquinone (vitamin K2), and tocopherol (vitamin E) are fat-soluble vitamins. Phylloquinone is a compound present in all photosynthetic plants serving as a cofactor for photosystem I-mediated electron transport. Menaquinone is an obligatory component of the electron-transfer pathway in bacteria.

[Ubiquinone biosynthesis, prokaryotes, chorismate (+ polyprenyl-PP) => ubiquinol (module M00117, complete in this genome)]
Step 1: Chorismate <=> 4-Hydroxybenzoate. 4-Hydroxybenzoate + Pyruvate <=> Chorismate (R01302, EC 4.1.3.40). Catalysed by chorismate lyase: BC1001_0932.
Step 2: 4-Hydroxybenzoate + all-trans-Polyprenyl diphosphate => 4-Hydroxy-3-polyprenylbenzoate. all-trans-Polyprenyl diphosphate + 4-Hydroxybenzoate <=> 4-Hydroxy-3-polyprenylbenzoate + Diphosphate (R05000, EC 2.5.1.39). Catalysed by 4-hydroxybenzoate polyprenyltransferase: BC1001_0428.
Step 3: 4-Hydroxy-3-polyprenylbenzoate => 2-Polyprenylphenol. 2-Polyprenylphenol + CO2 <=> 4-Hydroxy-3-polyprenylbenzoate (R04985, EC 4.1.1.98). Catalysed by 4-hydroxy-3-polyprenylbenzoate decarboxylase: BC1001_2727; flavin prenyltransferase: BC1001_3164.
Step 4: 2-Polyprenylphenol => 2-Polyprenyl-6-hydroxyphenol. 2-Polyprenylphenol + NADPH + H+ + Oxygen <=> 2-Polyprenyl-6-hydroxyphenol + NADP+ + H2O (R08768, EC 1.14.13.240). Catalysed by 2-polyprenylphenol 6-hydroxylase: BC1001_3144.
Step 5: 2-Polyprenyl-6-hydroxyphenol => 2-Polyprenyl-6-methoxyphenol. 2-Polyprenyl-6-hydroxyphenol + S-Adenosyl-L-methionine <=> 2-Polyprenyl-6-methoxyphenol + S-Adenosyl-L-homocysteine (R08769, EC 2.1.1.222). Catalysed by 2-polyprenyl-6-hydroxyphenyl methylase / 3-demethylubiquinone-9 3-methyltransferase: BC1001_2641.
Step 6: 2-Polyprenyl-6-methoxyphenol => 2-Methoxy-6-all-trans-polyprenyl-1,4-benzoquinol. 2-Polyprenyl-6-methoxyphenol + Oxygen <=> 2-Methoxy-6-all-trans-polyprenyl-1,4-benzoquinol + H2O (R12658, EC 1.14.13.-). Catalysed by 2-octaprenyl-6-methoxyphenol hydroxylase: BC1001_2983.
Step 7: 2-Methoxy-6-all-trans-polyprenyl-1,4-benzoquinol => 5-Methoxy-2-methyl-3-(all-trans-polyprenyl)benzene-1,4-diol. S-Adenosyl-L-methionine + 2-Methoxy-6-all-trans-polyprenyl-1,4-benzoquinol <=> S-Adenosyl-L-homocysteine + 5-Methoxy-2-methyl-3-(all-trans-polyprenyl)benzene-1,4-diol (R09737, EC 2.1.1.201). Catalysed by demethylmenaquinone methyltransferase / 2-methoxy-6-polyprenyl-1,4-benzoquinol methylase: BC1001_0364.
Step 8: 5-Methoxy-2-methyl-3-(all-trans-polyprenyl)benzene-1,4-diol => 3-Demethylubiquinol. 5-Methoxy-2-methyl-3-(all-trans-polyprenyl)benzene-1,4-diol + Reduced acceptor + Oxygen <=> 3-Demethylubiquinol + Acceptor + H2O (R12067, EC 1.14.99.60). Catalysed by 3-demethoxyubiquinol 3-hydroxylase: BC1001_3119.
Step 9: 3-Demethylubiquinol => Ubiquinol. S-Adenosyl-L-methionine + 3-Demethylubiquinol <=> S-Adenosyl-L-homocysteine + Ubiquinol (R12657, EC 2.1.1.64). Catalysed by 2-polyprenyl-6-hydroxyphenyl methylase / 3-demethylubiquinone-9 3-methyltransferase: BC1001_2641.

[Further reactions]
  Demethylmenaquinol => Menaquinol. Demethylmenaquinol + S-Adenosyl-L-methionine <=> Menaquinol + S-Adenosyl-L-homocysteine (R09736, EC 2.1.1.163). Catalysed by demethylmenaquinone methyltransferase / 2-methoxy-6-polyprenyl-1,4-benzoquinol methylase: BC1001_0364.
  Phylloquinone => Phylloquinol. Phylloquinone + NADH + H+ <=> Phylloquinol + NAD+ (R03816, EC 1.6.5.2). Catalysed by NAD(P)H dehydrogenase (quinone): BC1001_5284; NAD(P)H dehydrogenase (quinone): BC1001_2431.
  Links 2-Polyprenyl-3-methyl-6-methoxy-1,4-benzoquinone and 2-Polyprenyl-3-methyl-5-hydroxy-6-methoxy-1,4-benzoquinone. 2-Polyprenyl-3-methyl-6-methoxy-1,4-benzoquinone + Reduced acceptor + Oxygen <=> 2-Polyprenyl-3-methyl-5-hydroxy-6-methoxy-1,4-benzoquinone + Acceptor + H2O (R08775, EC 1.14.13.-). Catalysed by 3-demethoxyubiquinol 3-hydroxylase: BC1001_3119.
  Menaquinone => Menaquinol. Menaquinone + H+ + NADH <=> Menaquinol + NAD+ (R02964, EC 1.6.5.2). Catalysed by NAD(P)H dehydrogenase (quinone): BC1001_5284; NAD(P)H dehydrogenase (quinone): BC1001_2431.
  3-(4-Hydroxyphenyl)pyruvate => Homogentisate. 3-(4-Hydroxyphenyl)pyruvate + Oxygen <=> Homogentisate + CO2 (R02521, EC 1.13.11.27). Catalysed by 4-hydroxyphenylpyruvate dioxygenase: BC1001_3308, BC1001_5052, BC1001_5700.
  4-Hydroxybenzoyl-CoA => 4-Hydroxybenzoate. 4-Hydroxybenzoyl-CoA + H2O <=> 4-Hydroxybenzoate + CoA (R01301, EC 3.1.2.23). Catalysed by 4-hydroxybenzoyl-CoA thioesterase: BC1001_4667.
  2-Polyprenyl-6-methoxyphenol + Oxygen <=> 2-Polyprenyl-6-methoxy-1,4-benzoquinone + H2O (R08773, EC 1.14.13.-). Catalysed by 2-octaprenyl-6-methoxyphenol hydroxylase: BC1001_2983.
  2-Polyprenyl-6-methoxy-1,4-benzoquinone + S-Adenosyl-L-methionine <=> 2-Polyprenyl-3-methyl-6-methoxy-1,4-benzoquinone + S-Adenosyl-L-homocysteine (R08774). Catalysed by demethylmenaquinone methyltransferase / 2-methoxy-6-polyprenyl-1,4-benzoquinol methylase: BC1001_0364.

[Compounds on the reference map, across all species]
L-Tyrosine; 4-Hydroxybenzoate; p-Coumaroyl-CoA; Chorismate; Geranyl diphosphate; Geranylgeranyl diphosphate; Ubiquinol; trans-Cinnamate; Homogentisate; 4-Coumarate; Menaquinone; Isochorismate; 3-(4-Hydroxyphenyl)pyruvate; Phylloquinone; alpha-Tocopherol; gamma-Tocopherol; 2-Succinylbenzoate; 4-Hydroxybenzoyl-CoA; 2-Succinylbenzoyl-CoA; Phylloquinol; 1,4-Dihydroxy-2-naphthoate; (R)-3-(4-Hydroxyphenyl)lactate; 4-(beta-D-Glucosyloxy)benzoate; all-trans-Nonaprenyl diphosphate; Phytyl diphosphate; 2-Polyprenylphenol; (1R,6R)-6-Hydroxy-2-succinylcyclohexa-2,4-diene-1-carboxylate; Menaquinol; all-trans-Polyprenyl diphosphate; 4-Hydroxy-3-polyprenylbenzoate; Vitamin K1 epoxide; Spirodilactone; Geranylhydroquinone; 2-Phytyl-1,4-naphthoquinone; delta-Tocopherol; beta-Tocopherol; alpha-Tocotrienol; beta-Tocotrienol; gamma-Tocotrienol; delta-Tocotrienol; 1,4-Dihydroxy-2-naphthoyl-CoA; 2-Methyl-6-phytylquinol; 2,3-Dimethyl-5-phytylquinol; 2-Succinyl-5-enolpyruvyl-6-hydroxy-3-cyclohexene-1-carboxylate; Plastoquinol-9; Futalosine; Dehypoxanthine futalosine; Cyclic dehypoxanthine futalosine; 1,4-Dihydroxy-6-naphthoate; Shikonin; 2-Polyprenyl-6-hydroxyphenol; 2-Polyprenyl-6-methoxyphenol; 3,4-Dihydroxy-5-polyprenylbenzoate; 3-Methoxy-4-hydroxy-5-polyprenylbenzoate; 2-Methyl-6-solanyl-1,4-benzoquinol; Geranyl-hydroxybenzoate; 3''-Hydroxy-geranylhydroquinone; Deoxyshikonin; Dihydroechinofuran; Dihydroshikonofuran; Demethylmenaquinol; 2-Methoxy-6-all-trans-polyprenyl-1,4-benzoquinol; 5-Methoxy-2-methyl-3-(all-trans-polyprenyl)benzene-1,4-diol; 2,3-Epoxymenaquinone; 6-Geranylgeranyl-2-methylbenzene-1,4-diol; 6-Geranylgeranyl-2,3-dimethylbenzene-1,4-diol; 3-[(1-Carboxyvinyl)oxy]benzoate; 6-Amino-6-deoxyfutalosine; Demethylphylloquinol; 3-Demethylubiquinol; 2-Carboxy-1,4-naphthoquinone

[Modules complete in this genome]
  Ubiquinone biosynthesis, prokaryotes, chorismate (+ polyprenyl-PP) => ubiquinol (M00117)

[Related pathways]
  Oxidative phosphorylation; Phenylalanine, tyrosine and tryptophan biosynthesis; Terpenoid backbone biosynthesis
